Peptidoglycan biosynthesis in Lacticaseibacillus saniviri JCM 17471 = DSM 24301
Subsystem of Lactobacillus saniviri JCM 17471 = DSM 24301 (Tjmoutinho/Lactobacillus), a genome-scale metabolic model of Lacticaseibacillus saniviri JCM 17471 = DSM 24301. It holds 7 reactions and 5 genes.
The model file names no subsystems; reactions are grouped by the subsystem or pathway that their identifiers have in BiGG, VMH, KEGG or MetaCyc, so a group may be only a fragment of its pathway.

- ATP + L-Lysine + UDP-N-acetylmuramoyl-L-alanyl-D-glutamate <-> ADP + Phosphate + H+ + UDP-N-acetylmuramoyl-L-alanyl-D-glutamyl-L-lysine in the cytosol. UDP-N-acetylmuramoyl-L-alanyl-D-glutamate:L-lysine gamma-ligase (ADP-forming) (EC 6.3.2.7), encoded by 1293598_._4_._peg_._2330.
- H2O + Bactoprenyl diphosphate -> Phosphate + 2 H+ + Undecaprenylphosphate in the cytosol. Undecaprenyl-diphosphate phosphohydrolase (EC 3.6.1.27), encoded by 1293598_._4_._peg_._823.
- Undecaprenylphosphate + UDPMurAc(oyl-L-Ala-D-gamma-Glu-L-Lys-D-Ala-D-Ala) <-> UMP + MurAc(oyl-L-Ala-D-gamma-Glu-L-Lys-D-Ala-D-Ala)-diphospho- undecaprenol in the cytosol. UDPMurAc(oyl-L-Ala-D-gamma-Glu-L-Lys-D-Ala-D-Ala):undecaprenyl-phosphate phospho-N-acetylmuramoyl-pentapeptide-transferase (EC 2.7.8.13), encoded by 1293598_._4_._peg_._1577.
- Undecaprenylphosphate + UDP-N-acetylmuramoyl-L-alanyl-D-glutamyl-6-carboxy-L-lysyl-D-alanyl- D-alanine <-> UMP + Undecaprenyl-diphospho-N-acetylmuramoyl-L-alanyl-D-glutamyl-meso-2-6-diaminopimeloyl-D-alanyl-D-alanine in the cytosol. UDP-N-acetylmuramoyl-L-alanyl-gamma-D-glutamyl-meso-2,6-diaminopimeloyl-D-alanyl-D-alanine:undecaprenyl-phosphate phospho-N-acetylmuramoyl-pentapeptide-transferase (EC 2.7.8.13), encoded by 1293598_._4_._peg_._1577.
- UDP-N-acetylglucosamine + Undecaprenyl-diphospho-N-acetylmuramoyl-L-alanyl-D-glutamyl-meso-2-6-diaminopimeloyl-D-alanyl-D-alanine <-> UDP + Undecaprenyl-diphospho-N-acetylmuramoyl--N-acetylglucosamine-L-ala-D-glu-meso-2-6-diaminopimeloyl-D-ala-D-ala in the cytosol. UDP-N-acetyl-D-glucosamine:undecaprenyl-diphospho-N-acetylmuramoyl-L-alanyl-gamma-D-glutamyl-meso-2,6-diaminopimeloyl-D-alanyl-D-alanine 4-beta-N-acetylglucosaminlytransferase (EC 2.4.1.227), encoded by 1293598_._4_._peg_._1575.
- UDP-N-acetylglucosamine + MurAc(oyl-L-Ala-D-gamma-Glu-L-Lys-D-Ala-D-Ala)-diphospho- undecaprenol <-> UDP + Undecaprenyl-diphospho-N-acetylmuramoyl-(N-acetylglucosamine)-L-alanyl-gamma-D-glutamyl-L-lysyl-D-alanyl-D-alanine in the cytosol. UDP-N-acetyl-D-glucosamine:N-acetyl-alpha-D-muramyl(oyl-L-Ala-gamma-D-Glu-L-Lys-D-Ala-D-Ala)-diphosphoundecaprenol 4-beta-N-acetylglucosaminlytransferase (EC 2.4.1.227), encoded by 1293598_._4_._peg_._1575.
- ATP + NH3 + Undecaprenyl-diphospho-N-acetylmuramoyl-(N-acetylglucosamine)-L-alanyl-gamma-D-glutamyl-L-lysyl-D-alanyl-D-alanine -> ADP + Phosphate + H+ + Undecaprenyl-diphospho-N-acetylmuramoyl-(N-acetylglucosamine)-L-alanyl-D-isoglutaminyl-L-lysyl-D-alanyl-D-alanine in the cytosol. Undecaprenyl-diphospho-N-acetylmuramoyl-(N-acetylglucosamine)-L-alanyl-gamma-D-glutamyl-L-lysyl-D-alanyl-D-alanine:ammonia ligase (ADP-forming) (EC 6.3.5.-), encoded by 1293598_._4_._peg_._886.